AGORA2 Escherichia coli O104 H4 str 2009EL 2071: Beta-alanine metabolism
Organism: Escherichia coli O104 H4 str 2009EL 2071
8 reactions and 19 genes.

1. Aminobutyraldehyde Dehydrogenase (ABUTD), EC 1.2.1.-, 1.2.1.19, 1.2.1.3
   4-Aminobutanal + Water + Nicotinamide adenine dinucleotide => 4-Aminobutanoate + 2 proton + Nicotinamide adenine dinucleotide - reduced  (cytosol)
   Genes: (WP_000153502.1 or WP_001075711.1 or WP_000183978.1 or WP_000115944.1) or O3O_RS13745 or (WP_001289162.1 or O3O_RS01895 or WP_000799956.1) or O3O_RS13890
   Rhea 19108; KEGG R02549; MetaNetX MNXR95191

2. 4-Aminobutyraldehyde:nad[c]+ oxidoreductase (ABUTR), EC 1.2.1.3
   4-Aminobutanal + Water + Nicotinamide adenine dinucleotide phosphate <=> 4-Aminobutanoate + 2 proton + Nicotinamide adenine dinucleotide phosphate - reduced  (cytosol)
   Genes: WP_001075711.1 or WP_000153502.1 or WP_000183978.1 or WP_000115944.1
   MetaNetX MNXR14923

3. Aspartate 1-Decarboxylase (ASP1DC), EC 4.1.1.11, 4.1.1.15
   L-aspartate + proton => beta-alanine + Carbon dioxide  (cytosol)
   Genes: 1133853.3.4404.peg
   Rhea 19500; KEGG R00489; MetaNetX MNXR96077

4. beta-Alanyl-N(pai)-methyl-L-histidine hydrolase (BAMHH)
   Anserine + Water <=> 3-Methylhistidine + beta-alanine  (cytosol)
   Genes: WP_000444561.1

5. N-(D-1-carboxyethyl)-beta-alanine:NAD+ oxidoreductase(beta-alanine-forming) (CEBALAOR)
   beta-Alanopine + Water + Nicotinamide adenine dinucleotide <=> beta-alanine + proton + Nicotinamide adenine dinucleotide - reduced + Pyruvate  (cytosol)
   Genes: O3O_RS22465 or WP_000624375.1 or O3O_RS00465

6. N-Acetyl-beta-alanine amidohydrolase (NABALAAH)
   Water + N-Acetyl-beta-alanine <=> Acetate + beta-alanine  (cytosol)
   Genes: WP_001307408.1 or O3O_RS19385 or WP_000271147.1

7. beta-Alanyl-CoA cmmonia-lyase (BACOAAL)
   beta-Alanyl-CoA <=> proton + Ammonium + acryloyl-CoA(4-)  (cytosol)
   Genes: O3O_RS25440 or WP_001230081.1

8. Beta-Aminopropion Aldehyde:NAD+ Oxidoreductase (BAMPPALDOX)
   beta-Aminopropion aldehyde + Water + Nicotinamide adenine dinucleotide => beta-alanine + 2 proton + Nicotinamide adenine dinucleotide - reduced  (cytosol)
   Genes: (WP_000183978.1 or WP_000115944.1 or WP_001075711.1 or WP_000153502.1) or O3O_RS13890
   MetaNetX MNXR95891

Genes: WP_000153502.1, WP_001075711.1, WP_000183978.1, WP_000115944.1, O3O_RS13745, WP_001289162.1, O3O_RS01895, WP_000799956.1, O3O_RS13890, 1133853.3.4404.peg, O3O_RS25440, WP_001230081.1, WP_000444561.1, O3O_RS22465, WP_000624375.1, O3O_RS00465, WP_001307408.1, O3O_RS19385, WP_000271147.1